Reactions with no subsystem in an organism or community that the file does not name (part 140 of 494)
Subsystem of ME_matrix_GlcAer_WT (opencobra/cobratoolbox), a genome-scale metabolic model of an organism or community that the file does not name. It holds 61636 reactions.

- 12255 H2O + rib_70_elo1_b2196_19_cplx -> 12255 EF-G.GDP + 12255 EF-Tu.GDP + 1007 ala1_tRNA + 323 ala2_tRNA + 684 arg1_tRNA + 38 argX_tRNA + 361 asn1_tRNA + 323 asp1_tRNA + 76 cysT_tRNA + 19 fmet_tRNA + 76 gln1_tRNA + 57 gln2_tRNA + 380 glu1_tRNA + 703 gly1_tRNA + 114 glyT_tRNA + 228 glyU_tRNA + 24510 H+ + 152 hisR_tRNA + 570 ile1_tRNA + 19 ile2_tRNA + 1178 leu1_tRNA + 266 leu2_tRNA + 266 leuU_tRNA + 95 leuW_tRNA + 57 leuZ_tRNA + 247 lys1_tRNA + 437 met1_tRNA + 61370 mg2 + 741 phe1_tRNA + 24510 Phosphate + 418 pro1_tRNA + 57 pro2_tRNA + 38 proM_tRNA + rib_70_elo2_b2196_19_cplx + 114 ser1_tRNA + 152 ser2_tRNA + 190 ser3_tRNA + 57 serT_tRNA + 285 serV_tRNA + 228 thr1_tRNA + 171 thr2_tRNA + 190 thr3_tRNA + 38 thrU_tRNA + 475 trpT_tRNA + 342 tyr1_tRNA + 779 val1_tRNA + 190 val2_tRNA + 133 val3_tRNA. tl_elo_b2196_19_rib2, no gene assigned.
- 646 EF-G.GTP + 53 EF-Tu.GTP.ala1-tRNA + 17 EF-Tu.GTP.ala2-tRNA + 36 EF-Tu.GTP.arg1-tRNA + 2 EF-Tu.GTP.argX-tRNA + 19 EF-Tu.GTP.asn1-tRNA + 17 EF-Tu.GTP.asp1-tRNA + 4 EF-Tu.GTP.cysT-tRNA + 4 EF-Tu.GTP.gln1-tRNA + 3 EF-Tu.GTP.gln2-tRNA + 20 EF-Tu.GTP.glu1-tRNA + 37 EF-Tu.GTP.gly1-tRNA + 6 EF-Tu.GTP.glyT-tRNA + 12 EF-Tu.GTP.glyU-tRNA + 8 EF-Tu.GTP.hisR-tRNA + 30 EF-Tu.GTP.ile1-tRNA + EF-Tu.GTP.ile2-tRNA + 62 EF-Tu.GTP.leu1-tRNA + 14 EF-Tu.GTP.leu2-tRNA + 14 EF-Tu.GTP.leuU-tRNA + 5 EF-Tu.GTP.leuW-tRNA + 3 EF-Tu.GTP.leuZ-tRNA + 13 EF-Tu.GTP.lys1-tRNA + 23 EF-Tu.GTP.met1-tRNA + 39 EF-Tu.GTP.phe1-tRNA + 22 EF-Tu.GTP.pro1-tRNA + 3 EF-Tu.GTP.pro2-tRNA + 2 EF-Tu.GTP.proM-tRNA + 6 EF-Tu.GTP.ser1-tRNA + 8 EF-Tu.GTP.ser2-tRNA + 10 EF-Tu.GTP.ser3-tRNA + 3 EF-Tu.GTP.serT-tRNA + 15 EF-Tu.GTP.serV-tRNA + 12 EF-Tu.GTP.thr1-tRNA + 9 EF-Tu.GTP.thr2-tRNA + 10 EF-Tu.GTP.thr3-tRNA + 2 EF-Tu.GTP.thrU-tRNA + 25 EF-Tu.GTP.trpT-tRNA + 18 EF-Tu.GTP.tyr1-tRNA + 42 EF-Tu.GTP.val1-tRNA + 10 EF-Tu.GTP.val2-tRNA + 7 EF-Tu.GTP.val3-tRNA + 3230 mg2 + rib_ini_b2196_1 -> rib_70_elo1_b2196_1_cplx. tl_elo_b2196_1_rib1, no gene assigned.
- 645 H2O + rib_70_elo1_b2196_1_cplx -> 645 EF-G.GDP + 645 EF-Tu.GDP + 53 ala1_tRNA + 17 ala2_tRNA + 36 arg1_tRNA + 2 argX_tRNA + 19 asn1_tRNA + 17 asp1_tRNA + 4 cysT_tRNA + fmet_tRNA + 4 gln1_tRNA + 3 gln2_tRNA + 20 glu1_tRNA + 37 gly1_tRNA + 6 glyT_tRNA + 12 glyU_tRNA + 1290 H+ + 8 hisR_tRNA + 30 ile1_tRNA + ile2_tRNA + 62 leu1_tRNA + 14 leu2_tRNA + 14 leuU_tRNA + 5 leuW_tRNA + 3 leuZ_tRNA + 13 lys1_tRNA + 23 met1_tRNA + 3230 mg2 + 39 phe1_tRNA + 1290 Phosphate + 22 pro1_tRNA + 3 pro2_tRNA + 2 proM_tRNA + rib_70_elo2_b2196_1_cplx + 6 ser1_tRNA + 8 ser2_tRNA + 10 ser3_tRNA + 3 serT_tRNA + 15 serV_tRNA + 12 thr1_tRNA + 9 thr2_tRNA + 10 thr3_tRNA + 2 thrU_tRNA + 25 trpT_tRNA + 18 tyr1_tRNA + 41 val1_tRNA + 10 val2_tRNA + 7 val3_tRNA. tl_elo_b2196_1_rib2, no gene assigned.
- 24548 EF-G.GTP + 2014 EF-Tu.GTP.ala1-tRNA + 646 EF-Tu.GTP.ala2-tRNA + 1368 EF-Tu.GTP.arg1-tRNA + 76 EF-Tu.GTP.argX-tRNA + 722 EF-Tu.GTP.asn1-tRNA + 646 EF-Tu.GTP.asp1-tRNA + 152 EF-Tu.GTP.cysT-tRNA + 152 EF-Tu.GTP.gln1-tRNA + 114 EF-Tu.GTP.gln2-tRNA + 760 EF-Tu.GTP.glu1-tRNA + 1406 EF-Tu.GTP.gly1-tRNA + 228 EF-Tu.GTP.glyT-tRNA + 456 EF-Tu.GTP.glyU-tRNA + 304 EF-Tu.GTP.hisR-tRNA + 1140 EF-Tu.GTP.ile1-tRNA + 38 EF-Tu.GTP.ile2-tRNA + 2356 EF-Tu.GTP.leu1-tRNA + 532 EF-Tu.GTP.leu2-tRNA + 532 EF-Tu.GTP.leuU-tRNA + 190 EF-Tu.GTP.leuW-tRNA + 114 EF-Tu.GTP.leuZ-tRNA + 494 EF-Tu.GTP.lys1-tRNA + 874 EF-Tu.GTP.met1-tRNA + 1482 EF-Tu.GTP.phe1-tRNA + 836 EF-Tu.GTP.pro1-tRNA + 114 EF-Tu.GTP.pro2-tRNA + 76 EF-Tu.GTP.proM-tRNA + 228 EF-Tu.GTP.ser1-tRNA + 304 EF-Tu.GTP.ser2-tRNA + 380 EF-Tu.GTP.ser3-tRNA + 114 EF-Tu.GTP.serT-tRNA + 570 EF-Tu.GTP.serV-tRNA + 456 EF-Tu.GTP.thr1-tRNA + 342 EF-Tu.GTP.thr2-tRNA + 380 EF-Tu.GTP.thr3-tRNA + 76 EF-Tu.GTP.thrU-tRNA + 950 EF-Tu.GTP.trpT-tRNA + 684 EF-Tu.GTP.tyr1-tRNA + 1596 EF-Tu.GTP.val1-tRNA + 380 EF-Tu.GTP.val2-tRNA + 266 EF-Tu.GTP.val3-tRNA + 122740 mg2 + rib_ini_b2196_38 -> rib_70_elo1_b2196_38_cplx. tl_elo_b2196_38_rib1, no gene assigned.
- 24510 H2O + rib_70_elo1_b2196_38_cplx -> 24510 EF-G.GDP + 24510 EF-Tu.GDP + 2014 ala1_tRNA + 646 ala2_tRNA + 1368 arg1_tRNA + 76 argX_tRNA + 722 asn1_tRNA + 646 asp1_tRNA + 152 cysT_tRNA + 38 fmet_tRNA + 152 gln1_tRNA + 114 gln2_tRNA + 760 glu1_tRNA + 1406 gly1_tRNA + 228 glyT_tRNA + 456 glyU_tRNA + 49020 H+ + 304 hisR_tRNA + 1140 ile1_tRNA + 38 ile2_tRNA + 2356 leu1_tRNA + 532 leu2_tRNA + 532 leuU_tRNA + 190 leuW_tRNA + 114 leuZ_tRNA + 494 lys1_tRNA + 874 met1_tRNA + 122740 mg2 + 1482 phe1_tRNA + 49020 Phosphate + 836 pro1_tRNA + 114 pro2_tRNA + 76 proM_tRNA + rib_70_elo2_b2196_38_cplx + 228 ser1_tRNA + 304 ser2_tRNA + 380 ser3_tRNA + 114 serT_tRNA + 570 serV_tRNA + 456 thr1_tRNA + 342 thr2_tRNA + 380 thr3_tRNA + 76 thrU_tRNA + 950 trpT_tRNA + 684 tyr1_tRNA + 1558 val1_tRNA + 380 val2_tRNA + 266 val3_tRNA. tl_elo_b2196_38_rib2, no gene assigned.
- 158 EF-G.GTP + 10 EF-Tu.GTP.ala1-tRNA + 2 EF-Tu.GTP.ala2-tRNA + 11 EF-Tu.GTP.arg1-tRNA + 7 EF-Tu.GTP.asn1-tRNA + 7 EF-Tu.GTP.asp1-tRNA + EF-Tu.GTP.cysT-tRNA + 5 EF-Tu.GTP.gln1-tRNA + EF-Tu.GTP.gln2-tRNA + 13 EF-Tu.GTP.glu1-tRNA + 10 EF-Tu.GTP.gly1-tRNA + 4 EF-Tu.GTP.glyU-tRNA + 3 EF-Tu.GTP.hisR-tRNA + 8 EF-Tu.GTP.ile1-tRNA + 9 EF-Tu.GTP.leu1-tRNA + 3 EF-Tu.GTP.leu2-tRNA + 3 EF-Tu.GTP.leuU-tRNA + EF-Tu.GTP.leuW-tRNA + 8 EF-Tu.GTP.lys1-tRNA + 4 EF-Tu.GTP.met1-tRNA + 3 EF-Tu.GTP.phe1-tRNA + 6 EF-Tu.GTP.pro1-tRNA + EF-Tu.GTP.proL-tRNA + 2 EF-Tu.GTP.proM-tRNA + EF-Tu.GTP.ser2-tRNA + 2 EF-Tu.GTP.ser3-tRNA + 2 EF-Tu.GTP.serT-tRNA + 2 EF-Tu.GTP.serV-tRNA + 2 EF-Tu.GTP.thr1-tRNA + 2 EF-Tu.GTP.thr2-tRNA + 2 EF-Tu.GTP.thr3-tRNA + EF-Tu.GTP.trpT-tRNA + 7 EF-Tu.GTP.tyr1-tRNA + 9 EF-Tu.GTP.val1-tRNA + 2 EF-Tu.GTP.val2-tRNA + 4 EF-Tu.GTP.val3-tRNA + 790 mg2 + rib_ini_b2197_1 -> rib_70_elo1_b2197_1_cplx. tl_elo_b2197_1_rib1, no gene assigned.
- 157 H2O + rib_70_elo1_b2197_1_cplx -> 157 EF-G.GDP + 157 EF-Tu.GDP + 10 ala1_tRNA + 2 ala2_tRNA + 11 arg1_tRNA + 7 asn1_tRNA + 7 asp1_tRNA + cysT_tRNA + fmet_tRNA + 5 gln1_tRNA + gln2_tRNA + 13 glu1_tRNA + 10 gly1_tRNA + 4 glyU_tRNA + 314 H+ + 3 hisR_tRNA + 8 ile1_tRNA + 9 leu1_tRNA + 3 leu2_tRNA + 3 leuU_tRNA + leuW_tRNA + 8 lys1_tRNA + 4 met1_tRNA + 790 mg2 + 3 phe1_tRNA + 314 Phosphate + 6 pro1_tRNA + proL_tRNA + 2 proM_tRNA + rib_70_elo2_b2197_1_cplx + ser2_tRNA + 2 ser3_tRNA + serT_tRNA + 2 serV_tRNA + 2 thr1_tRNA + 2 thr2_tRNA + 2 thr3_tRNA + trpT_tRNA + 7 tyr1_tRNA + 9 val1_tRNA + 2 val2_tRNA + 4 val3_tRNA. tl_elo_b2197_1_rib2, no gene assigned.
- 632 EF-G.GTP + 40 EF-Tu.GTP.ala1-tRNA + 8 EF-Tu.GTP.ala2-tRNA + 44 EF-Tu.GTP.arg1-tRNA + 28 EF-Tu.GTP.asn1-tRNA + 28 EF-Tu.GTP.asp1-tRNA + 4 EF-Tu.GTP.cysT-tRNA + 20 EF-Tu.GTP.gln1-tRNA + 4 EF-Tu.GTP.gln2-tRNA + 52 EF-Tu.GTP.glu1-tRNA + 40 EF-Tu.GTP.gly1-tRNA + 16 EF-Tu.GTP.glyU-tRNA + 12 EF-Tu.GTP.hisR-tRNA + 32 EF-Tu.GTP.ile1-tRNA + 36 EF-Tu.GTP.leu1-tRNA + 12 EF-Tu.GTP.leu2-tRNA + 12 EF-Tu.GTP.leuU-tRNA + 4 EF-Tu.GTP.leuW-tRNA + 32 EF-Tu.GTP.lys1-tRNA + 16 EF-Tu.GTP.met1-tRNA + 12 EF-Tu.GTP.phe1-tRNA + 24 EF-Tu.GTP.pro1-tRNA + 4 EF-Tu.GTP.proL-tRNA + 8 EF-Tu.GTP.proM-tRNA + 4 EF-Tu.GTP.ser2-tRNA + 8 EF-Tu.GTP.ser3-tRNA + 8 EF-Tu.GTP.serT-tRNA + 8 EF-Tu.GTP.serV-tRNA + 8 EF-Tu.GTP.thr1-tRNA + 8 EF-Tu.GTP.thr2-tRNA + 8 EF-Tu.GTP.thr3-tRNA + 4 EF-Tu.GTP.trpT-tRNA + 28 EF-Tu.GTP.tyr1-tRNA + 36 EF-Tu.GTP.val1-tRNA + 8 EF-Tu.GTP.val2-tRNA + 16 EF-Tu.GTP.val3-tRNA + 3160 mg2 + rib_ini_b2197_4 -> rib_70_elo1_b2197_4_cplx. tl_elo_b2197_4_rib1, no gene assigned.
- 628 H2O + rib_70_elo1_b2197_4_cplx -> 628 EF-G.GDP + 628 EF-Tu.GDP + 40 ala1_tRNA + 8 ala2_tRNA + 44 arg1_tRNA + 28 asn1_tRNA + 28 asp1_tRNA + 4 cysT_tRNA + 4 fmet_tRNA + 20 gln1_tRNA + 4 gln2_tRNA + 52 glu1_tRNA + 40 gly1_tRNA + 16 glyU_tRNA + 1256 H+ + 12 hisR_tRNA + 32 ile1_tRNA + 36 leu1_tRNA + 12 leu2_tRNA + 12 leuU_tRNA + 4 leuW_tRNA + 32 lys1_tRNA + 16 met1_tRNA + 3160 mg2 + 12 phe1_tRNA + 1256 Phosphate + 24 pro1_tRNA + 4 proL_tRNA + 8 proM_tRNA + rib_70_elo2_b2197_4_cplx + 4 ser2_tRNA + 8 ser3_tRNA + 4 serT_tRNA + 8 serV_tRNA + 8 thr1_tRNA + 8 thr2_tRNA + 8 thr3_tRNA + 4 trpT_tRNA + 28 tyr1_tRNA + 36 val1_tRNA + 8 val2_tRNA + 16 val3_tRNA. tl_elo_b2197_4_rib2, no gene assigned.
- 1422 EF-G.GTP + 90 EF-Tu.GTP.ala1-tRNA + 18 EF-Tu.GTP.ala2-tRNA + 99 EF-Tu.GTP.arg1-tRNA + 63 EF-Tu.GTP.asn1-tRNA + 63 EF-Tu.GTP.asp1-tRNA + 9 EF-Tu.GTP.cysT-tRNA + 45 EF-Tu.GTP.gln1-tRNA + 9 EF-Tu.GTP.gln2-tRNA + 117 EF-Tu.GTP.glu1-tRNA + 90 EF-Tu.GTP.gly1-tRNA + 36 EF-Tu.GTP.glyU-tRNA + 27 EF-Tu.GTP.hisR-tRNA + 72 EF-Tu.GTP.ile1-tRNA + 81 EF-Tu.GTP.leu1-tRNA + 27 EF-Tu.GTP.leu2-tRNA + 27 EF-Tu.GTP.leuU-tRNA + 9 EF-Tu.GTP.leuW-tRNA + 72 EF-Tu.GTP.lys1-tRNA + 36 EF-Tu.GTP.met1-tRNA + 27 EF-Tu.GTP.phe1-tRNA + 54 EF-Tu.GTP.pro1-tRNA + 9 EF-Tu.GTP.proL-tRNA + 18 EF-Tu.GTP.proM-tRNA + 9 EF-Tu.GTP.ser2-tRNA + 18 EF-Tu.GTP.ser3-tRNA + 18 EF-Tu.GTP.serT-tRNA + 18 EF-Tu.GTP.serV-tRNA + 18 EF-Tu.GTP.thr1-tRNA + 18 EF-Tu.GTP.thr2-tRNA + 18 EF-Tu.GTP.thr3-tRNA + 9 EF-Tu.GTP.trpT-tRNA + 63 EF-Tu.GTP.tyr1-tRNA + 81 EF-Tu.GTP.val1-tRNA + 18 EF-Tu.GTP.val2-tRNA + 36 EF-Tu.GTP.val3-tRNA + 7110 mg2 + rib_ini_b2197_9 -> rib_70_elo1_b2197_9_cplx. tl_elo_b2197_9_rib1, no gene assigned.
- 1413 H2O + rib_70_elo1_b2197_9_cplx -> 1413 EF-G.GDP + 1413 EF-Tu.GDP + 90 ala1_tRNA + 18 ala2_tRNA + 99 arg1_tRNA + 63 asn1_tRNA + 63 asp1_tRNA + 9 cysT_tRNA + 9 fmet_tRNA + 45 gln1_tRNA + 9 gln2_tRNA + 117 glu1_tRNA + 90 gly1_tRNA + 36 glyU_tRNA + 2826 H+ + 27 hisR_tRNA + 72 ile1_tRNA + 81 leu1_tRNA + 27 leu2_tRNA + 27 leuU_tRNA + 9 leuW_tRNA + 72 lys1_tRNA + 36 met1_tRNA + 7110 mg2 + 27 phe1_tRNA + 2826 Phosphate + 54 pro1_tRNA + 9 proL_tRNA + 18 proM_tRNA + rib_70_elo2_b2197_9_cplx + 9 ser2_tRNA + 18 ser3_tRNA + 9 serT_tRNA + 18 serV_tRNA + 18 thr1_tRNA + 18 thr2_tRNA + 18 thr3_tRNA + 9 trpT_tRNA + 63 tyr1_tRNA + 81 val1_tRNA + 18 val2_tRNA + 36 val3_tRNA. tl_elo_b2197_9_rib2, no gene assigned.
- 68 EF-G.GTP + 12 EF-Tu.GTP.ala1-tRNA + EF-Tu.GTP.ala2-tRNA + 5 EF-Tu.GTP.arg1-tRNA + EF-Tu.GTP.argX-tRNA + EF-Tu.GTP.asn1-tRNA + 3 EF-Tu.GTP.gln1-tRNA + 3 EF-Tu.GTP.gln2-tRNA + 3 EF-Tu.GTP.glu1-tRNA + 3 EF-Tu.GTP.gly1-tRNA + 2 EF-Tu.GTP.hisR-tRNA + 2 EF-Tu.GTP.ile1-tRNA + 3 EF-Tu.GTP.leu1-tRNA + EF-Tu.GTP.leu2-tRNA + EF-Tu.GTP.leuZ-tRNA + 3 EF-Tu.GTP.met1-tRNA + 5 EF-Tu.GTP.phe1-tRNA + EF-Tu.GTP.pro1-tRNA + EF-Tu.GTP.pro2-tRNA + EF-Tu.GTP.ser1-tRNA + EF-Tu.GTP.ser3-tRNA + 2 EF-Tu.GTP.thr1-tRNA + 2 EF-Tu.GTP.trpT-tRNA + EF-Tu.GTP.tyr1-tRNA + 6 EF-Tu.GTP.val1-tRNA + 2 EF-Tu.GTP.val2-tRNA + 2 EF-Tu.GTP.val3-tRNA + 340 mg2 + rib_ini_b2198_1 -> rib_70_elo1_b2198_1_cplx. tl_elo_b2198_1_rib1, no gene assigned.
- 67 H2O + rib_70_elo1_b2198_1_cplx -> 67 EF-G.GDP + 67 EF-Tu.GDP + 11 ala1_tRNA + ala2_tRNA + 5 arg1_tRNA + argX_tRNA + asn1_tRNA + fmet_tRNA + 3 gln1_tRNA + 3 gln2_tRNA + 3 glu1_tRNA + 3 gly1_tRNA + 134 H+ + 2 hisR_tRNA + 2 ile1_tRNA + 3 leu1_tRNA + leu2_tRNA + leuZ_tRNA + 3 met1_tRNA + 340 mg2 + 5 phe1_tRNA + 134 Phosphate + pro1_tRNA + pro2_tRNA + rib_70_elo2_b2198_1_cplx + ser1_tRNA + ser3_tRNA + 2 thr1_tRNA + 2 trpT_tRNA + tyr1_tRNA + 6 val1_tRNA + 2 val2_tRNA + 2 val3_tRNA. tl_elo_b2198_1_rib2, no gene assigned.
- 136 EF-G.GTP + 24 EF-Tu.GTP.ala1-tRNA + 2 EF-Tu.GTP.ala2-tRNA + 10 EF-Tu.GTP.arg1-tRNA + 2 EF-Tu.GTP.argX-tRNA + 2 EF-Tu.GTP.asn1-tRNA + 6 EF-Tu.GTP.gln1-tRNA + 6 EF-Tu.GTP.gln2-tRNA + 6 EF-Tu.GTP.glu1-tRNA + 6 EF-Tu.GTP.gly1-tRNA + 4 EF-Tu.GTP.hisR-tRNA + 4 EF-Tu.GTP.ile1-tRNA + 6 EF-Tu.GTP.leu1-tRNA + 2 EF-Tu.GTP.leu2-tRNA + 2 EF-Tu.GTP.leuZ-tRNA + 6 EF-Tu.GTP.met1-tRNA + 10 EF-Tu.GTP.phe1-tRNA + 2 EF-Tu.GTP.pro1-tRNA + 2 EF-Tu.GTP.pro2-tRNA + 2 EF-Tu.GTP.ser1-tRNA + 2 EF-Tu.GTP.ser3-tRNA + 4 EF-Tu.GTP.thr1-tRNA + 4 EF-Tu.GTP.trpT-tRNA + 2 EF-Tu.GTP.tyr1-tRNA + 12 EF-Tu.GTP.val1-tRNA + 4 EF-Tu.GTP.val2-tRNA + 4 EF-Tu.GTP.val3-tRNA + 680 mg2 + rib_ini_b2198_2 -> rib_70_elo1_b2198_2_cplx. tl_elo_b2198_2_rib1, no gene assigned.
- 134 H2O + rib_70_elo1_b2198_2_cplx -> 134 EF-G.GDP + 134 EF-Tu.GDP + 22 ala1_tRNA + 2 ala2_tRNA + 10 arg1_tRNA + 2 argX_tRNA + 2 asn1_tRNA + 2 fmet_tRNA + 6 gln1_tRNA + 6 gln2_tRNA + 6 glu1_tRNA + 6 gly1_tRNA + 268 H+ + 4 hisR_tRNA + 4 ile1_tRNA + 6 leu1_tRNA + 2 leu2_tRNA + 2 leuZ_tRNA + 6 met1_tRNA + 680 mg2 + 10 phe1_tRNA + 268 Phosphate + 2 pro1_tRNA + 2 pro2_tRNA + rib_70_elo2_b2198_2_cplx + 2 ser1_tRNA + 2 ser3_tRNA + 4 thr1_tRNA + 4 trpT_tRNA + 2 tyr1_tRNA + 12 val1_tRNA + 4 val2_tRNA + 4 val3_tRNA. tl_elo_b2198_2_rib2, no gene assigned.
- 272 EF-G.GTP + 48 EF-Tu.GTP.ala1-tRNA + 4 EF-Tu.GTP.ala2-tRNA + 20 EF-Tu.GTP.arg1-tRNA + 4 EF-Tu.GTP.argX-tRNA + 4 EF-Tu.GTP.asn1-tRNA + 12 EF-Tu.GTP.gln1-tRNA + 12 EF-Tu.GTP.gln2-tRNA + 12 EF-Tu.GTP.glu1-tRNA + 12 EF-Tu.GTP.gly1-tRNA + 8 EF-Tu.GTP.hisR-tRNA + 8 EF-Tu.GTP.ile1-tRNA + 12 EF-Tu.GTP.leu1-tRNA + 4 EF-Tu.GTP.leu2-tRNA + 4 EF-Tu.GTP.leuZ-tRNA + 12 EF-Tu.GTP.met1-tRNA + 20 EF-Tu.GTP.phe1-tRNA + 4 EF-Tu.GTP.pro1-tRNA + 4 EF-Tu.GTP.pro2-tRNA + 4 EF-Tu.GTP.ser1-tRNA + 4 EF-Tu.GTP.ser3-tRNA + 8 EF-Tu.GTP.thr1-tRNA + 8 EF-Tu.GTP.trpT-tRNA + 4 EF-Tu.GTP.tyr1-tRNA + 24 EF-Tu.GTP.val1-tRNA + 8 EF-Tu.GTP.val2-tRNA + 8 EF-Tu.GTP.val3-tRNA + 1360 mg2 + rib_ini_b2198_4 -> rib_70_elo1_b2198_4_cplx. tl_elo_b2198_4_rib1, no gene assigned.
- 268 H2O + rib_70_elo1_b2198_4_cplx -> 268 EF-G.GDP + 268 EF-Tu.GDP + 44 ala1_tRNA + 4 ala2_tRNA + 20 arg1_tRNA + 4 argX_tRNA + 4 asn1_tRNA + 4 fmet_tRNA + 12 gln1_tRNA + 12 gln2_tRNA + 12 glu1_tRNA + 12 gly1_tRNA + 536 H+ + 8 hisR_tRNA + 8 ile1_tRNA + 12 leu1_tRNA + 4 leu2_tRNA + 4 leuZ_tRNA + 12 met1_tRNA + 1360 mg2 + 20 phe1_tRNA + 536 Phosphate + 4 pro1_tRNA + 4 pro2_tRNA + rib_70_elo2_b2198_4_cplx + 4 ser1_tRNA + 4 ser3_tRNA + 8 thr1_tRNA + 8 trpT_tRNA + 4 tyr1_tRNA + 24 val1_tRNA + 8 val2_tRNA + 8 val3_tRNA. tl_elo_b2198_4_rib2, no gene assigned.
- 3416 EF-G.GTP + 266 EF-Tu.GTP.ala1-tRNA + 112 EF-Tu.GTP.ala2-tRNA + 154 EF-Tu.GTP.arg1-tRNA + 14 EF-Tu.GTP.argU-tRNA + 42 EF-Tu.GTP.argX-tRNA + 70 EF-Tu.GTP.asn1-tRNA + 70 EF-Tu.GTP.asp1-tRNA + 14 EF-Tu.GTP.cysT-tRNA + 70 EF-Tu.GTP.gln1-tRNA + 42 EF-Tu.GTP.gln2-tRNA + 56 EF-Tu.GTP.glu1-tRNA + 196 EF-Tu.GTP.gly1-tRNA + 56 EF-Tu.GTP.glyT-tRNA + 70 EF-Tu.GTP.hisR-tRNA + 266 EF-Tu.GTP.ile1-tRNA + 28 EF-Tu.GTP.ile2-tRNA + 350 EF-Tu.GTP.leu1-tRNA + 42 EF-Tu.GTP.leu2-tRNA + 42 EF-Tu.GTP.leuU-tRNA + 84 EF-Tu.GTP.lys1-tRNA + 154 EF-Tu.GTP.met1-tRNA + 140 EF-Tu.GTP.phe1-tRNA + 98 EF-Tu.GTP.pro1-tRNA + 14 EF-Tu.GTP.pro2-tRNA + 14 EF-Tu.GTP.proL-tRNA + 28 EF-Tu.GTP.proM-tRNA + 14 EF-Tu.GTP.ser1-tRNA + 42 EF-Tu.GTP.ser2-tRNA + 42 EF-Tu.GTP.ser3-tRNA + 28 EF-Tu.GTP.serT-tRNA + 56 EF-Tu.GTP.serV-tRNA + 70 EF-Tu.GTP.thr1-tRNA + 14 EF-Tu.GTP.thr2-tRNA + 42 EF-Tu.GTP.thr3-tRNA + 14 EF-Tu.GTP.thrU-tRNA + 238 EF-Tu.GTP.trpT-tRNA + 98 EF-Tu.GTP.tyr1-tRNA + 210 EF-Tu.GTP.val1-tRNA + 42 EF-Tu.GTP.val2-tRNA + 14 EF-Tu.GTP.val3-tRNA + 17080 mg2 + rib_ini_b2199_14 -> rib_70_elo1_b2199_14_cplx. tl_elo_b2199_14_rib1, no gene assigned.
- 3402 H2O + rib_70_elo1_b2199_14_cplx -> 3402 EF-G.GDP + 3402 EF-Tu.GDP + 266 ala1_tRNA + 112 ala2_tRNA + 154 arg1_tRNA + 14 argU_tRNA + 42 argX_tRNA + 70 asn1_tRNA + 70 asp1_tRNA + 14 cysT_tRNA + 14 fmet_tRNA + 70 gln1_tRNA + 42 gln2_tRNA + 56 glu1_tRNA + 196 gly1_tRNA + 56 glyT_tRNA + 6804 H+ + 70 hisR_tRNA + 266 ile1_tRNA + 28 ile2_tRNA + 350 leu1_tRNA + 42 leu2_tRNA + 42 leuU_tRNA + 70 lys1_tRNA + 154 met1_tRNA + 17080 mg2 + 140 phe1_tRNA + 6804 Phosphate + 98 pro1_tRNA + 14 pro2_tRNA + 14 proL_tRNA + 28 proM_tRNA + rib_70_elo2_b2199_14_cplx + 14 ser1_tRNA + 42 ser2_tRNA + 42 ser3_tRNA + 28 serT_tRNA + 56 serV_tRNA + 70 thr1_tRNA + 14 thr2_tRNA + 42 thr3_tRNA + 14 thrU_tRNA + 238 trpT_tRNA + 98 tyr1_tRNA + 210 val1_tRNA + 42 val2_tRNA + 14 val3_tRNA. tl_elo_b2199_14_rib2, no gene assigned.
- 244 EF-G.GTP + 19 EF-Tu.GTP.ala1-tRNA + 8 EF-Tu.GTP.ala2-tRNA + 11 EF-Tu.GTP.arg1-tRNA + EF-Tu.GTP.argU-tRNA + 3 EF-Tu.GTP.argX-tRNA + 5 EF-Tu.GTP.asn1-tRNA + 5 EF-Tu.GTP.asp1-tRNA + EF-Tu.GTP.cysT-tRNA + 5 EF-Tu.GTP.gln1-tRNA + 3 EF-Tu.GTP.gln2-tRNA + 4 EF-Tu.GTP.glu1-tRNA + 14 EF-Tu.GTP.gly1-tRNA + 4 EF-Tu.GTP.glyT-tRNA + 5 EF-Tu.GTP.hisR-tRNA + 19 EF-Tu.GTP.ile1-tRNA + 2 EF-Tu.GTP.ile2-tRNA + 25 EF-Tu.GTP.leu1-tRNA + 3 EF-Tu.GTP.leu2-tRNA + 3 EF-Tu.GTP.leuU-tRNA + 6 EF-Tu.GTP.lys1-tRNA + 11 EF-Tu.GTP.met1-tRNA + 10 EF-Tu.GTP.phe1-tRNA + 7 EF-Tu.GTP.pro1-tRNA + EF-Tu.GTP.pro2-tRNA + EF-Tu.GTP.proL-tRNA + 2 EF-Tu.GTP.proM-tRNA + EF-Tu.GTP.ser1-tRNA + 3 EF-Tu.GTP.ser2-tRNA + 3 EF-Tu.GTP.ser3-tRNA + 2 EF-Tu.GTP.serT-tRNA + 4 EF-Tu.GTP.serV-tRNA + 5 EF-Tu.GTP.thr1-tRNA + EF-Tu.GTP.thr2-tRNA + 3 EF-Tu.GTP.thr3-tRNA + EF-Tu.GTP.thrU-tRNA + 17 EF-Tu.GTP.trpT-tRNA + 7 EF-Tu.GTP.tyr1-tRNA + 15 EF-Tu.GTP.val1-tRNA + 3 EF-Tu.GTP.val2-tRNA + EF-Tu.GTP.val3-tRNA + 1220 mg2 + rib_ini_b2199_1 -> rib_70_elo1_b2199_1_cplx. tl_elo_b2199_1_rib1, no gene assigned.
- 243 H2O + rib_70_elo1_b2199_1_cplx -> 243 EF-G.GDP + 243 EF-Tu.GDP + 19 ala1_tRNA + 8 ala2_tRNA + 11 arg1_tRNA + argU_tRNA + 3 argX_tRNA + 5 asn1_tRNA + 5 asp1_tRNA + cysT_tRNA + fmet_tRNA + 5 gln1_tRNA + 3 gln2_tRNA + 4 glu1_tRNA + 14 gly1_tRNA + 4 glyT_tRNA + 486 H+ + 5 hisR_tRNA + 19 ile1_tRNA + 2 ile2_tRNA + 25 leu1_tRNA + 3 leu2_tRNA + 3 leuU_tRNA + 5 lys1_tRNA + 11 met1_tRNA + 1220 mg2 + 10 phe1_tRNA + 486 Phosphate + 7 pro1_tRNA + pro2_tRNA + proL_tRNA + 2 proM_tRNA + rib_70_elo2_b2199_1_cplx + ser1_tRNA + 3 ser2_tRNA + 3 ser3_tRNA + 2 serT_tRNA + 4 serV_tRNA + 5 thr1_tRNA + thr2_tRNA + 3 thr3_tRNA + thrU_tRNA + 17 trpT_tRNA + 7 tyr1_tRNA + 15 val1_tRNA + 3 val2_tRNA + val3_tRNA. tl_elo_b2199_1_rib2, no gene assigned.
- 1708 EF-G.GTP + 133 EF-Tu.GTP.ala1-tRNA + 56 EF-Tu.GTP.ala2-tRNA + 77 EF-Tu.GTP.arg1-tRNA + 7 EF-Tu.GTP.argU-tRNA + 21 EF-Tu.GTP.argX-tRNA + 35 EF-Tu.GTP.asn1-tRNA + 35 EF-Tu.GTP.asp1-tRNA + 7 EF-Tu.GTP.cysT-tRNA + 35 EF-Tu.GTP.gln1-tRNA + 21 EF-Tu.GTP.gln2-tRNA + 28 EF-Tu.GTP.glu1-tRNA + 98 EF-Tu.GTP.gly1-tRNA + 28 EF-Tu.GTP.glyT-tRNA + 35 EF-Tu.GTP.hisR-tRNA + 133 EF-Tu.GTP.ile1-tRNA + 14 EF-Tu.GTP.ile2-tRNA + 175 EF-Tu.GTP.leu1-tRNA + 21 EF-Tu.GTP.leu2-tRNA + 21 EF-Tu.GTP.leuU-tRNA + 42 EF-Tu.GTP.lys1-tRNA + 77 EF-Tu.GTP.met1-tRNA + 70 EF-Tu.GTP.phe1-tRNA + 49 EF-Tu.GTP.pro1-tRNA + 7 EF-Tu.GTP.pro2-tRNA + 7 EF-Tu.GTP.proL-tRNA + 14 EF-Tu.GTP.proM-tRNA + 7 EF-Tu.GTP.ser1-tRNA + 21 EF-Tu.GTP.ser2-tRNA + 21 EF-Tu.GTP.ser3-tRNA + 14 EF-Tu.GTP.serT-tRNA + 28 EF-Tu.GTP.serV-tRNA + 35 EF-Tu.GTP.thr1-tRNA + 7 EF-Tu.GTP.thr2-tRNA + 21 EF-Tu.GTP.thr3-tRNA + 7 EF-Tu.GTP.thrU-tRNA + 119 EF-Tu.GTP.trpT-tRNA + 49 EF-Tu.GTP.tyr1-tRNA + 105 EF-Tu.GTP.val1-tRNA + 21 EF-Tu.GTP.val2-tRNA + 7 EF-Tu.GTP.val3-tRNA + 8540 mg2 + rib_ini_b2199_7 -> rib_70_elo1_b2199_7_cplx. tl_elo_b2199_7_rib1, no gene assigned.
- 1701 H2O + rib_70_elo1_b2199_7_cplx -> 1701 EF-G.GDP + 1701 EF-Tu.GDP + 133 ala1_tRNA + 56 ala2_tRNA + 77 arg1_tRNA + 7 argU_tRNA + 21 argX_tRNA + 35 asn1_tRNA + 35 asp1_tRNA + 7 cysT_tRNA + 7 fmet_tRNA + 35 gln1_tRNA + 21 gln2_tRNA + 28 glu1_tRNA + 98 gly1_tRNA + 28 glyT_tRNA + 3402 H+ + 35 hisR_tRNA + 133 ile1_tRNA + 14 ile2_tRNA + 175 leu1_tRNA + 21 leu2_tRNA + 21 leuU_tRNA + 35 lys1_tRNA + 77 met1_tRNA + 8540 mg2 + 70 phe1_tRNA + 3402 Phosphate + 49 pro1_tRNA + 7 pro2_tRNA + 7 proL_tRNA + 14 proM_tRNA + rib_70_elo2_b2199_7_cplx + 7 ser1_tRNA + 21 ser2_tRNA + 21 ser3_tRNA + 14 serT_tRNA + 28 serV_tRNA + 35 thr1_tRNA + 7 thr2_tRNA + 21 thr3_tRNA + 7 thrU_tRNA + 119 trpT_tRNA + 49 tyr1_tRNA + 105 val1_tRNA + 21 val2_tRNA + 7 val3_tRNA. tl_elo_b2199_7_rib2, no gene assigned.
- 2628 EF-G.GTP + 276 EF-Tu.GTP.ala1-tRNA + 60 EF-Tu.GTP.ala2-tRNA + 108 EF-Tu.GTP.arg1-tRNA + 12 EF-Tu.GTP.asn1-tRNA + 72 EF-Tu.GTP.asp1-tRNA + 12 EF-Tu.GTP.gln1-tRNA + 48 EF-Tu.GTP.gln2-tRNA + 60 EF-Tu.GTP.glu1-tRNA + 144 EF-Tu.GTP.gly1-tRNA + 36 EF-Tu.GTP.glyT-tRNA + 12 EF-Tu.GTP.glyU-tRNA + 36 EF-Tu.GTP.hisR-tRNA + 168 EF-Tu.GTP.ile1-tRNA + 12 EF-Tu.GTP.ile2-tRNA + 276 EF-Tu.GTP.leu1-tRNA + 96 EF-Tu.GTP.leu2-tRNA + 144 EF-Tu.GTP.leuU-tRNA + 12 EF-Tu.GTP.leuW-tRNA + 84 EF-Tu.GTP.leuZ-tRNA + 24 EF-Tu.GTP.lys1-tRNA + 108 EF-Tu.GTP.met1-tRNA + 120 EF-Tu.GTP.phe1-tRNA + 108 EF-Tu.GTP.pro1-tRNA + 24 EF-Tu.GTP.pro2-tRNA + 36 EF-Tu.GTP.proL-tRNA + 24 EF-Tu.GTP.proM-tRNA + 12 EF-Tu.GTP.ser1-tRNA + 12 EF-Tu.GTP.ser2-tRNA + 12 EF-Tu.GTP.ser3-tRNA + 12 EF-Tu.GTP.serT-tRNA + 72 EF-Tu.GTP.serV-tRNA + 48 EF-Tu.GTP.thr1-tRNA + 12 EF-Tu.GTP.thr2-tRNA + 48 EF-Tu.GTP.thr3-tRNA + 24 EF-Tu.GTP.thrU-tRNA + 60 EF-Tu.GTP.trpT-tRNA + 24 EF-Tu.GTP.tyr1-tRNA + 132 EF-Tu.GTP.val1-tRNA + 48 EF-Tu.GTP.val3-tRNA + 13140 mg2 + rib_ini_b2200_12 -> rib_70_elo1_b2200_12_cplx. tl_elo_b2200_12_rib1, no gene assigned.
- 2616 H2O + rib_70_elo1_b2200_12_cplx -> 2616 EF-G.GDP + 2616 EF-Tu.GDP + 276 ala1_tRNA + 60 ala2_tRNA + 108 arg1_tRNA + 12 asn1_tRNA + 72 asp1_tRNA + 12 fmet_tRNA + 12 gln1_tRNA + 36 gln2_tRNA + 60 glu1_tRNA + 144 gly1_tRNA + 36 glyT_tRNA + 12 glyU_tRNA + 5232 H+ + 36 hisR_tRNA + 168 ile1_tRNA + 12 ile2_tRNA + 276 leu1_tRNA + 96 leu2_tRNA + 144 leuU_tRNA + 12 leuW_tRNA + 84 leuZ_tRNA + 24 lys1_tRNA + 108 met1_tRNA + 13140 mg2 + 120 phe1_tRNA + 5232 Phosphate + 108 pro1_tRNA + 24 pro2_tRNA + 36 proL_tRNA + 24 proM_tRNA + rib_70_elo2_b2200_12_cplx + 12 ser1_tRNA + 12 ser2_tRNA + 12 ser3_tRNA + 12 serT_tRNA + 72 serV_tRNA + 48 thr1_tRNA + 12 thr2_tRNA + 48 thr3_tRNA + 24 thrU_tRNA + 60 trpT_tRNA + 24 tyr1_tRNA + 132 val1_tRNA + 48 val3_tRNA. tl_elo_b2200_12_rib2, no gene assigned.
- 219 EF-G.GTP + 23 EF-Tu.GTP.ala1-tRNA + 5 EF-Tu.GTP.ala2-tRNA + 9 EF-Tu.GTP.arg1-tRNA + EF-Tu.GTP.asn1-tRNA + 6 EF-Tu.GTP.asp1-tRNA + EF-Tu.GTP.gln1-tRNA + 4 EF-Tu.GTP.gln2-tRNA + 5 EF-Tu.GTP.glu1-tRNA + 12 EF-Tu.GTP.gly1-tRNA + 3 EF-Tu.GTP.glyT-tRNA + EF-Tu.GTP.glyU-tRNA + 3 EF-Tu.GTP.hisR-tRNA + 14 EF-Tu.GTP.ile1-tRNA + EF-Tu.GTP.ile2-tRNA + 23 EF-Tu.GTP.leu1-tRNA + 8 EF-Tu.GTP.leu2-tRNA + 12 EF-Tu.GTP.leuU-tRNA + EF-Tu.GTP.leuW-tRNA + 7 EF-Tu.GTP.leuZ-tRNA + 2 EF-Tu.GTP.lys1-tRNA + 9 EF-Tu.GTP.met1-tRNA + 10 EF-Tu.GTP.phe1-tRNA + 9 EF-Tu.GTP.pro1-tRNA + 2 EF-Tu.GTP.pro2-tRNA + 3 EF-Tu.GTP.proL-tRNA + 2 EF-Tu.GTP.proM-tRNA + EF-Tu.GTP.ser1-tRNA + EF-Tu.GTP.ser2-tRNA + EF-Tu.GTP.ser3-tRNA + EF-Tu.GTP.serT-tRNA + 6 EF-Tu.GTP.serV-tRNA + 4 EF-Tu.GTP.thr1-tRNA + EF-Tu.GTP.thr2-tRNA + 4 EF-Tu.GTP.thr3-tRNA + 2 EF-Tu.GTP.thrU-tRNA + 5 EF-Tu.GTP.trpT-tRNA + 2 EF-Tu.GTP.tyr1-tRNA + 11 EF-Tu.GTP.val1-tRNA + 4 EF-Tu.GTP.val3-tRNA + 1095 mg2 + rib_ini_b2200_1 -> rib_70_elo1_b2200_1_cplx. tl_elo_b2200_1_rib1, no gene assigned.
- 218 H2O + rib_70_elo1_b2200_1_cplx -> 218 EF-G.GDP + 218 EF-Tu.GDP + 23 ala1_tRNA + 5 ala2_tRNA + 9 arg1_tRNA + asn1_tRNA + 6 asp1_tRNA + fmet_tRNA + gln1_tRNA + 3 gln2_tRNA + 5 glu1_tRNA + 12 gly1_tRNA + 3 glyT_tRNA + glyU_tRNA + 436 H+ + 3 hisR_tRNA + 14 ile1_tRNA + ile2_tRNA + 23 leu1_tRNA + 8 leu2_tRNA + 12 leuU_tRNA + leuW_tRNA + 7 leuZ_tRNA + 2 lys1_tRNA + 9 met1_tRNA + 1095 mg2 + 10 phe1_tRNA + 436 Phosphate + 9 pro1_tRNA + 2 pro2_tRNA + 3 proL_tRNA + 2 proM_tRNA + rib_70_elo2_b2200_1_cplx + ser1_tRNA + ser2_tRNA + ser3_tRNA + serT_tRNA + 6 serV_tRNA + 4 thr1_tRNA + thr2_tRNA + 4 thr3_tRNA + 2 thrU_tRNA + 5 trpT_tRNA + 2 tyr1_tRNA + 11 val1_tRNA + 4 val3_tRNA. tl_elo_b2200_1_rib2, no gene assigned.
- 1314 EF-G.GTP + 138 EF-Tu.GTP.ala1-tRNA + 30 EF-Tu.GTP.ala2-tRNA + 54 EF-Tu.GTP.arg1-tRNA + 6 EF-Tu.GTP.asn1-tRNA + 36 EF-Tu.GTP.asp1-tRNA + 6 EF-Tu.GTP.gln1-tRNA + 24 EF-Tu.GTP.gln2-tRNA + 30 EF-Tu.GTP.glu1-tRNA + 72 EF-Tu.GTP.gly1-tRNA + 18 EF-Tu.GTP.glyT-tRNA + 6 EF-Tu.GTP.glyU-tRNA + 18 EF-Tu.GTP.hisR-tRNA + 84 EF-Tu.GTP.ile1-tRNA + 6 EF-Tu.GTP.ile2-tRNA + 138 EF-Tu.GTP.leu1-tRNA + 48 EF-Tu.GTP.leu2-tRNA + 72 EF-Tu.GTP.leuU-tRNA + 6 EF-Tu.GTP.leuW-tRNA + 42 EF-Tu.GTP.leuZ-tRNA + 12 EF-Tu.GTP.lys1-tRNA + 54 EF-Tu.GTP.met1-tRNA + 60 EF-Tu.GTP.phe1-tRNA + 54 EF-Tu.GTP.pro1-tRNA + 12 EF-Tu.GTP.pro2-tRNA + 18 EF-Tu.GTP.proL-tRNA + 12 EF-Tu.GTP.proM-tRNA + 6 EF-Tu.GTP.ser1-tRNA + 6 EF-Tu.GTP.ser2-tRNA + 6 EF-Tu.GTP.ser3-tRNA + 6 EF-Tu.GTP.serT-tRNA + 36 EF-Tu.GTP.serV-tRNA + 24 EF-Tu.GTP.thr1-tRNA + 6 EF-Tu.GTP.thr2-tRNA + 24 EF-Tu.GTP.thr3-tRNA + 12 EF-Tu.GTP.thrU-tRNA + 30 EF-Tu.GTP.trpT-tRNA + 12 EF-Tu.GTP.tyr1-tRNA + 66 EF-Tu.GTP.val1-tRNA + 24 EF-Tu.GTP.val3-tRNA + 6570 mg2 + rib_ini_b2200_6 -> rib_70_elo1_b2200_6_cplx. tl_elo_b2200_6_rib1, no gene assigned.
- 1308 H2O + rib_70_elo1_b2200_6_cplx -> 1308 EF-G.GDP + 1308 EF-Tu.GDP + 138 ala1_tRNA + 30 ala2_tRNA + 54 arg1_tRNA + 6 asn1_tRNA + 36 asp1_tRNA + 6 fmet_tRNA + 6 gln1_tRNA + 18 gln2_tRNA + 30 glu1_tRNA + 72 gly1_tRNA + 18 glyT_tRNA + 6 glyU_tRNA + 2616 H+ + 18 hisR_tRNA + 84 ile1_tRNA + 6 ile2_tRNA + 138 leu1_tRNA + 48 leu2_tRNA + 72 leuU_tRNA + 6 leuW_tRNA + 42 leuZ_tRNA + 12 lys1_tRNA + 54 met1_tRNA + 6570 mg2 + 60 phe1_tRNA + 2616 Phosphate + 54 pro1_tRNA + 12 pro2_tRNA + 18 proL_tRNA + 12 proM_tRNA + rib_70_elo2_b2200_6_cplx + 6 ser1_tRNA + 6 ser2_tRNA + 6 ser3_tRNA + 6 serT_tRNA + 36 serV_tRNA + 24 thr1_tRNA + 6 thr2_tRNA + 24 thr3_tRNA + 12 thrU_tRNA + 30 trpT_tRNA + 12 tyr1_tRNA + 66 val1_tRNA + 24 val3_tRNA. tl_elo_b2200_6_rib2, no gene assigned.
- 2472 EF-G.GTP + 144 EF-Tu.GTP.ala1-tRNA + 84 EF-Tu.GTP.ala2-tRNA + 156 EF-Tu.GTP.arg1-tRNA + 12 EF-Tu.GTP.argU-tRNA + 12 EF-Tu.GTP.argW-tRNA + 24 EF-Tu.GTP.argX-tRNA + 84 EF-Tu.GTP.asn1-tRNA + 108 EF-Tu.GTP.asp1-tRNA + 24 EF-Tu.GTP.cysT-tRNA + 108 EF-Tu.GTP.gln1-tRNA + 84 EF-Tu.GTP.gln2-tRNA + 144 EF-Tu.GTP.glu1-tRNA + 96 EF-Tu.GTP.gly1-tRNA + 24 EF-Tu.GTP.glyT-tRNA + 96 EF-Tu.GTP.glyU-tRNA + 84 EF-Tu.GTP.hisR-tRNA + 108 EF-Tu.GTP.ile1-tRNA + 12 EF-Tu.GTP.ile2-tRNA + 144 EF-Tu.GTP.leu1-tRNA + 48 EF-Tu.GTP.leu2-tRNA + 108 EF-Tu.GTP.leuU-tRNA + 72 EF-Tu.GTP.leuZ-tRNA + 36 EF-Tu.GTP.lys1-tRNA + 24 EF-Tu.GTP.met1-tRNA + 60 EF-Tu.GTP.phe1-tRNA + 24 EF-Tu.GTP.pro1-tRNA + 36 EF-Tu.GTP.pro2-tRNA + 12 EF-Tu.GTP.proL-tRNA + 12 EF-Tu.GTP.ser2-tRNA + 12 EF-Tu.GTP.ser3-tRNA + 24 EF-Tu.GTP.serT-tRNA + 48 EF-Tu.GTP.serV-tRNA + 96 EF-Tu.GTP.thr1-tRNA + 12 EF-Tu.GTP.thr2-tRNA + 96 EF-Tu.GTP.thr3-tRNA + 12 EF-Tu.GTP.thrU-tRNA + 60 EF-Tu.GTP.trpT-tRNA + 24 EF-Tu.GTP.tyr1-tRNA + 48 EF-Tu.GTP.val1-tRNA + 24 EF-Tu.GTP.val2-tRNA + 36 EF-Tu.GTP.val3-tRNA + 12360 mg2 + rib_ini_b2201_12 -> rib_70_elo1_b2201_12_cplx. tl_elo_b2201_12_rib1, no gene assigned.
- 2460 H2O + rib_70_elo1_b2201_12_cplx -> 2460 EF-G.GDP + 2460 EF-Tu.GDP + 132 ala1_tRNA + 84 ala2_tRNA + 156 arg1_tRNA + 12 argU_tRNA + 12 argW_tRNA + 24 argX_tRNA + 84 asn1_tRNA + 108 asp1_tRNA + 24 cysT_tRNA + 12 fmet_tRNA + 108 gln1_tRNA + 84 gln2_tRNA + 144 glu1_tRNA + 96 gly1_tRNA + 24 glyT_tRNA + 96 glyU_tRNA + 4920 H+ + 84 hisR_tRNA + 108 ile1_tRNA + 12 ile2_tRNA + 144 leu1_tRNA + 48 leu2_tRNA + 108 leuU_tRNA + 72 leuZ_tRNA + 36 lys1_tRNA + 24 met1_tRNA + 12360 mg2 + 60 phe1_tRNA + 4920 Phosphate + 24 pro1_tRNA + 36 pro2_tRNA + 12 proL_tRNA + rib_70_elo2_b2201_12_cplx + 12 ser2_tRNA + 12 ser3_tRNA + 24 serT_tRNA + 48 serV_tRNA + 96 thr1_tRNA + 12 thr2_tRNA + 96 thr3_tRNA + 12 thrU_tRNA + 60 trpT_tRNA + 24 tyr1_tRNA + 48 val1_tRNA + 24 val2_tRNA + 36 val3_tRNA. tl_elo_b2201_12_rib2, no gene assigned.
- 206 EF-G.GTP + 12 EF-Tu.GTP.ala1-tRNA + 7 EF-Tu.GTP.ala2-tRNA + 13 EF-Tu.GTP.arg1-tRNA + EF-Tu.GTP.argU-tRNA + EF-Tu.GTP.argW-tRNA + 2 EF-Tu.GTP.argX-tRNA + 7 EF-Tu.GTP.asn1-tRNA + 9 EF-Tu.GTP.asp1-tRNA + 2 EF-Tu.GTP.cysT-tRNA + 9 EF-Tu.GTP.gln1-tRNA + 7 EF-Tu.GTP.gln2-tRNA + 12 EF-Tu.GTP.glu1-tRNA + 8 EF-Tu.GTP.gly1-tRNA + 2 EF-Tu.GTP.glyT-tRNA + 8 EF-Tu.GTP.glyU-tRNA + 7 EF-Tu.GTP.hisR-tRNA + 9 EF-Tu.GTP.ile1-tRNA + EF-Tu.GTP.ile2-tRNA + 12 EF-Tu.GTP.leu1-tRNA + 4 EF-Tu.GTP.leu2-tRNA + 9 EF-Tu.GTP.leuU-tRNA + 6 EF-Tu.GTP.leuZ-tRNA + 3 EF-Tu.GTP.lys1-tRNA + 2 EF-Tu.GTP.met1-tRNA + 5 EF-Tu.GTP.phe1-tRNA + 2 EF-Tu.GTP.pro1-tRNA + 3 EF-Tu.GTP.pro2-tRNA + EF-Tu.GTP.proL-tRNA + EF-Tu.GTP.ser2-tRNA + EF-Tu.GTP.ser3-tRNA + 2 EF-Tu.GTP.serT-tRNA + 4 EF-Tu.GTP.serV-tRNA + 8 EF-Tu.GTP.thr1-tRNA + EF-Tu.GTP.thr2-tRNA + 8 EF-Tu.GTP.thr3-tRNA + EF-Tu.GTP.thrU-tRNA + 5 EF-Tu.GTP.trpT-tRNA + 2 EF-Tu.GTP.tyr1-tRNA + 4 EF-Tu.GTP.val1-tRNA + 2 EF-Tu.GTP.val2-tRNA + 3 EF-Tu.GTP.val3-tRNA + 1030 mg2 + rib_ini_b2201_1 -> rib_70_elo1_b2201_1_cplx. tl_elo_b2201_1_rib1, no gene assigned.
- 205 H2O + rib_70_elo1_b2201_1_cplx -> 205 EF-G.GDP + 205 EF-Tu.GDP + 11 ala1_tRNA + 7 ala2_tRNA + 13 arg1_tRNA + argU_tRNA + argW_tRNA + 2 argX_tRNA + 7 asn1_tRNA + 9 asp1_tRNA + 2 cysT_tRNA + fmet_tRNA + 9 gln1_tRNA + 7 gln2_tRNA + 12 glu1_tRNA + 8 gly1_tRNA + 2 glyT_tRNA + 8 glyU_tRNA + 410 H+ + 7 hisR_tRNA + 9 ile1_tRNA + ile2_tRNA + 12 leu1_tRNA + 4 leu2_tRNA + 9 leuU_tRNA + 6 leuZ_tRNA + 3 lys1_tRNA + 2 met1_tRNA + 1030 mg2 + 5 phe1_tRNA + 410 Phosphate + 2 pro1_tRNA + 3 pro2_tRNA + proL_tRNA + rib_70_elo2_b2201_1_cplx + ser2_tRNA + ser3_tRNA + 2 serT_tRNA + 4 serV_tRNA + 8 thr1_tRNA + thr2_tRNA + 8 thr3_tRNA + thrU_tRNA + 5 trpT_tRNA + 2 tyr1_tRNA + 4 val1_tRNA + 2 val2_tRNA + 3 val3_tRNA. tl_elo_b2201_1_rib2, no gene assigned.
- 1236 EF-G.GTP + 72 EF-Tu.GTP.ala1-tRNA + 42 EF-Tu.GTP.ala2-tRNA + 78 EF-Tu.GTP.arg1-tRNA + 6 EF-Tu.GTP.argU-tRNA + 6 EF-Tu.GTP.argW-tRNA + 12 EF-Tu.GTP.argX-tRNA + 42 EF-Tu.GTP.asn1-tRNA + 54 EF-Tu.GTP.asp1-tRNA + 12 EF-Tu.GTP.cysT-tRNA + 54 EF-Tu.GTP.gln1-tRNA + 42 EF-Tu.GTP.gln2-tRNA + 72 EF-Tu.GTP.glu1-tRNA + 48 EF-Tu.GTP.gly1-tRNA + 12 EF-Tu.GTP.glyT-tRNA + 48 EF-Tu.GTP.glyU-tRNA + 42 EF-Tu.GTP.hisR-tRNA + 54 EF-Tu.GTP.ile1-tRNA + 6 EF-Tu.GTP.ile2-tRNA + 72 EF-Tu.GTP.leu1-tRNA + 24 EF-Tu.GTP.leu2-tRNA + 54 EF-Tu.GTP.leuU-tRNA + 36 EF-Tu.GTP.leuZ-tRNA + 18 EF-Tu.GTP.lys1-tRNA + 12 EF-Tu.GTP.met1-tRNA + 30 EF-Tu.GTP.phe1-tRNA + 12 EF-Tu.GTP.pro1-tRNA + 18 EF-Tu.GTP.pro2-tRNA + 6 EF-Tu.GTP.proL-tRNA + 6 EF-Tu.GTP.ser2-tRNA + 6 EF-Tu.GTP.ser3-tRNA + 12 EF-Tu.GTP.serT-tRNA + 24 EF-Tu.GTP.serV-tRNA + 48 EF-Tu.GTP.thr1-tRNA + 6 EF-Tu.GTP.thr2-tRNA + 48 EF-Tu.GTP.thr3-tRNA + 6 EF-Tu.GTP.thrU-tRNA + 30 EF-Tu.GTP.trpT-tRNA + 12 EF-Tu.GTP.tyr1-tRNA + 24 EF-Tu.GTP.val1-tRNA + 12 EF-Tu.GTP.val2-tRNA + 18 EF-Tu.GTP.val3-tRNA + 6180 mg2 + rib_ini_b2201_6 -> rib_70_elo1_b2201_6_cplx. tl_elo_b2201_6_rib1, no gene assigned.
- 1230 H2O + rib_70_elo1_b2201_6_cplx -> 1230 EF-G.GDP + 1230 EF-Tu.GDP + 66 ala1_tRNA + 42 ala2_tRNA + 78 arg1_tRNA + 6 argU_tRNA + 6 argW_tRNA + 12 argX_tRNA + 42 asn1_tRNA + 54 asp1_tRNA + 12 cysT_tRNA + 6 fmet_tRNA + 54 gln1_tRNA + 42 gln2_tRNA + 72 glu1_tRNA + 48 gly1_tRNA + 12 glyT_tRNA + 48 glyU_tRNA + 2460 H+ + 42 hisR_tRNA + 54 ile1_tRNA + 6 ile2_tRNA + 72 leu1_tRNA + 24 leu2_tRNA + 54 leuU_tRNA + 36 leuZ_tRNA + 18 lys1_tRNA + 12 met1_tRNA + 6180 mg2 + 30 phe1_tRNA + 2460 Phosphate + 12 pro1_tRNA + 18 pro2_tRNA + 6 proL_tRNA + rib_70_elo2_b2201_6_cplx + 6 ser2_tRNA + 6 ser3_tRNA + 12 serT_tRNA + 24 serV_tRNA + 48 thr1_tRNA + 6 thr2_tRNA + 48 thr3_tRNA + 6 thrU_tRNA + 30 trpT_tRNA + 12 tyr1_tRNA + 24 val1_tRNA + 12 val2_tRNA + 18 val3_tRNA. tl_elo_b2201_6_rib2, no gene assigned.
- 2189 EF-G.GTP + 88 EF-Tu.GTP.ala1-tRNA + 33 EF-Tu.GTP.ala2-tRNA + 132 EF-Tu.GTP.arg1-tRNA + 11 EF-Tu.GTP.argX-tRNA + 121 EF-Tu.GTP.asn1-tRNA + 110 EF-Tu.GTP.asp1-tRNA + 88 EF-Tu.GTP.cysT-tRNA + 66 EF-Tu.GTP.gln1-tRNA + 11 EF-Tu.GTP.gln2-tRNA + 143 EF-Tu.GTP.glu1-tRNA + 110 EF-Tu.GTP.gly1-tRNA + 11 EF-Tu.GTP.glyT-tRNA + 44 EF-Tu.GTP.glyU-tRNA + 99 EF-Tu.GTP.hisR-tRNA + 77 EF-Tu.GTP.ile1-tRNA + 22 EF-Tu.GTP.ile2-tRNA + 99 EF-Tu.GTP.leu1-tRNA + 11 EF-Tu.GTP.leu2-tRNA + 11 EF-Tu.GTP.leuU-tRNA + 176 EF-Tu.GTP.lys1-tRNA + 99 EF-Tu.GTP.met1-tRNA + 99 EF-Tu.GTP.phe1-tRNA + 44 EF-Tu.GTP.pro1-tRNA + 11 EF-Tu.GTP.pro2-tRNA + 22 EF-Tu.GTP.proL-tRNA + 11 EF-Tu.GTP.proM-tRNA + 11 EF-Tu.GTP.ser1-tRNA + 11 EF-Tu.GTP.ser2-tRNA + 22 EF-Tu.GTP.ser3-tRNA + 44 EF-Tu.GTP.serV-tRNA + 66 EF-Tu.GTP.thr1-tRNA + 44 EF-Tu.GTP.thr3-tRNA + 11 EF-Tu.GTP.thrU-tRNA + 55 EF-Tu.GTP.trpT-tRNA + 55 EF-Tu.GTP.tyr1-tRNA + 44 EF-Tu.GTP.val1-tRNA + 33 EF-Tu.GTP.val2-tRNA + 44 EF-Tu.GTP.val3-tRNA + 10945 mg2 + rib_ini_b2202_11 -> rib_70_elo1_b2202_11_cplx. tl_elo_b2202_11_rib1, no gene assigned.
- 2178 H2O + rib_70_elo1_b2202_11_cplx -> 2178 EF-G.GDP + 2178 EF-Tu.GDP + 88 ala1_tRNA + 33 ala2_tRNA + 132 arg1_tRNA + 11 argX_tRNA + 121 asn1_tRNA + 110 asp1_tRNA + 88 cysT_tRNA + 11 fmet_tRNA + 66 gln1_tRNA + 11 gln2_tRNA + 143 glu1_tRNA + 110 gly1_tRNA + 11 glyT_tRNA + 44 glyU_tRNA + 4356 H+ + 99 hisR_tRNA + 77 ile1_tRNA + 22 ile2_tRNA + 99 leu1_tRNA + 11 leu2_tRNA + 11 leuU_tRNA + 176 lys1_tRNA + 99 met1_tRNA + 10945 mg2 + 88 phe1_tRNA + 4356 Phosphate + 44 pro1_tRNA + 11 pro2_tRNA + 22 proL_tRNA + 11 proM_tRNA + rib_70_elo2_b2202_11_cplx + 11 ser1_tRNA + 11 ser2_tRNA + 22 ser3_tRNA + 44 serV_tRNA + 66 thr1_tRNA + 44 thr3_tRNA + 11 thrU_tRNA + 55 trpT_tRNA + 55 tyr1_tRNA + 44 val1_tRNA + 33 val2_tRNA + 44 val3_tRNA. tl_elo_b2202_11_rib2, no gene assigned.
- 199 EF-G.GTP + 8 EF-Tu.GTP.ala1-tRNA + 3 EF-Tu.GTP.ala2-tRNA + 12 EF-Tu.GTP.arg1-tRNA + EF-Tu.GTP.argX-tRNA + 11 EF-Tu.GTP.asn1-tRNA + 10 EF-Tu.GTP.asp1-tRNA + 8 EF-Tu.GTP.cysT-tRNA + 6 EF-Tu.GTP.gln1-tRNA + EF-Tu.GTP.gln2-tRNA + 13 EF-Tu.GTP.glu1-tRNA + 10 EF-Tu.GTP.gly1-tRNA + EF-Tu.GTP.glyT-tRNA + 4 EF-Tu.GTP.glyU-tRNA + 9 EF-Tu.GTP.hisR-tRNA + 7 EF-Tu.GTP.ile1-tRNA + 2 EF-Tu.GTP.ile2-tRNA + 9 EF-Tu.GTP.leu1-tRNA + EF-Tu.GTP.leu2-tRNA + EF-Tu.GTP.leuU-tRNA + 16 EF-Tu.GTP.lys1-tRNA + 9 EF-Tu.GTP.met1-tRNA + 9 EF-Tu.GTP.phe1-tRNA + 4 EF-Tu.GTP.pro1-tRNA + EF-Tu.GTP.pro2-tRNA + 2 EF-Tu.GTP.proL-tRNA + EF-Tu.GTP.proM-tRNA + EF-Tu.GTP.ser1-tRNA + EF-Tu.GTP.ser2-tRNA + 2 EF-Tu.GTP.ser3-tRNA + 4 EF-Tu.GTP.serV-tRNA + 6 EF-Tu.GTP.thr1-tRNA + 4 EF-Tu.GTP.thr3-tRNA + EF-Tu.GTP.thrU-tRNA + 5 EF-Tu.GTP.trpT-tRNA + 5 EF-Tu.GTP.tyr1-tRNA + 4 EF-Tu.GTP.val1-tRNA + 3 EF-Tu.GTP.val2-tRNA + 4 EF-Tu.GTP.val3-tRNA + 995 mg2 + rib_ini_b2202_1 -> rib_70_elo1_b2202_1_cplx. tl_elo_b2202_1_rib1, no gene assigned.
- 198 H2O + rib_70_elo1_b2202_1_cplx -> 198 EF-G.GDP + 198 EF-Tu.GDP + 8 ala1_tRNA + 3 ala2_tRNA + 12 arg1_tRNA + argX_tRNA + 11 asn1_tRNA + 10 asp1_tRNA + 8 cysT_tRNA + fmet_tRNA + 6 gln1_tRNA + gln2_tRNA + 13 glu1_tRNA + 10 gly1_tRNA + glyT_tRNA + 4 glyU_tRNA + 396 H+ + 9 hisR_tRNA + 7 ile1_tRNA + 2 ile2_tRNA + 9 leu1_tRNA + leu2_tRNA + leuU_tRNA + 16 lys1_tRNA + 9 met1_tRNA + 995 mg2 + 8 phe1_tRNA + 396 Phosphate + 4 pro1_tRNA + pro2_tRNA + 2 proL_tRNA + proM_tRNA + rib_70_elo2_b2202_1_cplx + ser1_tRNA + ser2_tRNA + 2 ser3_tRNA + 4 serV_tRNA + 6 thr1_tRNA + 4 thr3_tRNA + thrU_tRNA + 5 trpT_tRNA + 5 tyr1_tRNA + 4 val1_tRNA + 3 val2_tRNA + 4 val3_tRNA. tl_elo_b2202_1_rib2, no gene assigned.
- 995 EF-G.GTP + 40 EF-Tu.GTP.ala1-tRNA + 15 EF-Tu.GTP.ala2-tRNA + 60 EF-Tu.GTP.arg1-tRNA + 5 EF-Tu.GTP.argX-tRNA + 55 EF-Tu.GTP.asn1-tRNA + 50 EF-Tu.GTP.asp1-tRNA + 40 EF-Tu.GTP.cysT-tRNA + 30 EF-Tu.GTP.gln1-tRNA + 5 EF-Tu.GTP.gln2-tRNA + 65 EF-Tu.GTP.glu1-tRNA + 50 EF-Tu.GTP.gly1-tRNA + 5 EF-Tu.GTP.glyT-tRNA + 20 EF-Tu.GTP.glyU-tRNA + 45 EF-Tu.GTP.hisR-tRNA + 35 EF-Tu.GTP.ile1-tRNA + 10 EF-Tu.GTP.ile2-tRNA + 45 EF-Tu.GTP.leu1-tRNA + 5 EF-Tu.GTP.leu2-tRNA + 5 EF-Tu.GTP.leuU-tRNA + 80 EF-Tu.GTP.lys1-tRNA + 45 EF-Tu.GTP.met1-tRNA + 45 EF-Tu.GTP.phe1-tRNA + 20 EF-Tu.GTP.pro1-tRNA + 5 EF-Tu.GTP.pro2-tRNA + 10 EF-Tu.GTP.proL-tRNA + 5 EF-Tu.GTP.proM-tRNA + 5 EF-Tu.GTP.ser1-tRNA + 5 EF-Tu.GTP.ser2-tRNA + 10 EF-Tu.GTP.ser3-tRNA + 20 EF-Tu.GTP.serV-tRNA + 30 EF-Tu.GTP.thr1-tRNA + 20 EF-Tu.GTP.thr3-tRNA + 5 EF-Tu.GTP.thrU-tRNA + 25 EF-Tu.GTP.trpT-tRNA + 25 EF-Tu.GTP.tyr1-tRNA + 20 EF-Tu.GTP.val1-tRNA + 15 EF-Tu.GTP.val2-tRNA + 20 EF-Tu.GTP.val3-tRNA + 4975 mg2 + rib_ini_b2202_5 -> rib_70_elo1_b2202_5_cplx. tl_elo_b2202_5_rib1, no gene assigned.
- 990 H2O + rib_70_elo1_b2202_5_cplx -> 990 EF-G.GDP + 990 EF-Tu.GDP + 40 ala1_tRNA + 15 ala2_tRNA + 60 arg1_tRNA + 5 argX_tRNA + 55 asn1_tRNA + 50 asp1_tRNA + 40 cysT_tRNA + 5 fmet_tRNA + 30 gln1_tRNA + 5 gln2_tRNA + 65 glu1_tRNA + 50 gly1_tRNA + 5 glyT_tRNA + 20 glyU_tRNA + 1980 H+ + 45 hisR_tRNA + 35 ile1_tRNA + 10 ile2_tRNA + 45 leu1_tRNA + 5 leu2_tRNA + 5 leuU_tRNA + 80 lys1_tRNA + 45 met1_tRNA + 4975 mg2 + 40 phe1_tRNA + 1980 Phosphate + 20 pro1_tRNA + 5 pro2_tRNA + 10 proL_tRNA + 5 proM_tRNA + rib_70_elo2_b2202_5_cplx + 5 ser1_tRNA + 5 ser2_tRNA + 10 ser3_tRNA + 20 serV_tRNA + 30 thr1_tRNA + 20 thr3_tRNA + 5 thrU_tRNA + 25 trpT_tRNA + 25 tyr1_tRNA + 20 val1_tRNA + 15 val2_tRNA + 20 val3_tRNA. tl_elo_b2202_5_rib2, no gene assigned.
- 148 EF-G.GTP + 9 EF-Tu.GTP.ala1-tRNA + 3 EF-Tu.GTP.ala2-tRNA + 5 EF-Tu.GTP.arg1-tRNA + 2 EF-Tu.GTP.argX-tRNA + 6 EF-Tu.GTP.asn1-tRNA + 6 EF-Tu.GTP.asp1-tRNA + 5 EF-Tu.GTP.cysT-tRNA + 7 EF-Tu.GTP.gln1-tRNA + 2 EF-Tu.GTP.gln2-tRNA + 6 EF-Tu.GTP.glu1-tRNA + 8 EF-Tu.GTP.gly1-tRNA + 4 EF-Tu.GTP.glyU-tRNA + 5 EF-Tu.GTP.hisR-tRNA + 4 EF-Tu.GTP.ile1-tRNA + 6 EF-Tu.GTP.leu1-tRNA + EF-Tu.GTP.leu2-tRNA + 7 EF-Tu.GTP.lys1-tRNA + 5 EF-Tu.GTP.met1-tRNA + 4 EF-Tu.GTP.phe1-tRNA + 7 EF-Tu.GTP.pro1-tRNA + EF-Tu.GTP.pro2-tRNA + 4 EF-Tu.GTP.proM-tRNA + EF-Tu.GTP.ser1-tRNA + EF-Tu.GTP.ser3-tRNA + EF-Tu.GTP.serT-tRNA + 7 EF-Tu.GTP.serV-tRNA + 6 EF-Tu.GTP.thr1-tRNA + 2 EF-Tu.GTP.thr2-tRNA + 2 EF-Tu.GTP.thr3-tRNA + EF-Tu.GTP.thrU-tRNA + 2 EF-Tu.GTP.trpT-tRNA + 5 EF-Tu.GTP.tyr1-tRNA + 9 EF-Tu.GTP.val1-tRNA + 2 EF-Tu.GTP.val2-tRNA + 2 EF-Tu.GTP.val3-tRNA + 740 mg2 + rib_ini_b2203_1 -> rib_70_elo1_b2203_1_cplx. tl_elo_b2203_1_rib1, no gene assigned.
- 147 H2O + rib_70_elo1_b2203_1_cplx -> 147 EF-G.GDP + 147 EF-Tu.GDP + 9 ala1_tRNA + 3 ala2_tRNA + 5 arg1_tRNA + 2 argX_tRNA + 6 asn1_tRNA + 6 asp1_tRNA + 5 cysT_tRNA + fmet_tRNA + 7 gln1_tRNA + 2 gln2_tRNA + 6 glu1_tRNA + 8 gly1_tRNA + 4 glyU_tRNA + 294 H+ + 5 hisR_tRNA + 4 ile1_tRNA + 6 leu1_tRNA + leu2_tRNA + 6 lys1_tRNA + 5 met1_tRNA + 740 mg2 + 4 phe1_tRNA + 294 Phosphate + 7 pro1_tRNA + pro2_tRNA + 4 proM_tRNA + rib_70_elo2_b2203_1_cplx + ser1_tRNA + ser3_tRNA + serT_tRNA + 7 serV_tRNA + 6 thr1_tRNA + 2 thr2_tRNA + 2 thr3_tRNA + thrU_tRNA + 2 trpT_tRNA + 5 tyr1_tRNA + 9 val1_tRNA + 2 val2_tRNA + 2 val3_tRNA. tl_elo_b2203_1_rib2, no gene assigned.